One subsystem of Path2Models BMID000000142650, a genome-scale metabolic model of Chlamydophila pneumoniae (strain LPCoLN): 42 reactions and 10 genes.
The model assigns no subsystems; reactions are grouped by the KEGG pathway of their KEGG reaction, so a group may be only a fragment of its pathway. Arrows are two-way because the pipeline did not curate directions.

1. R07765, EC 1.3.1.93
   H(+) + NADH(2-) + (2E)-Octadecenoyl-[acp] ⇌ Octadecanoyl-[acyl-carrier protein] + NAD(+)  (intracellular)
   Genes: CPK_ORF00916

2. Hexadecanoyl-[acyl-carrier protein]:malonyl-CoA C-acyltransferase(decarboxylating, oxoacyl- and enoyl-reducing), EC 1.3.1.9, 2.3.1.86
   H(+) + NADH(2-) + trans-Hexadec-2-enoyl-[acp] ⇌ NAD(+) + palmitoyl-[acyl-carrier protein]  (intracellular)
   Genes: CPK_ORF00916

3. R07762, EC 2.3.1.179, 2.3.1.199, 2.3.1.41
   CO(2) + 3-Oxostearoyl-[acp] + holo-[acyl-carrier protein] ⇌ carboxyacetyl-[acyl-carrier protein] + palmitoyl-[acyl-carrier protein]  (intracellular)
   Genes: CPK_ORF00327

4. Hexadecanoyl-[acyl-carrier protein:malonyl-CoA C-acyltransferase(decarboxylating, oxoacyl- and enoyl-reducing and thioester-hydrolysing), EC 1.3.1.10, 2.3.1.85
   H(+) + trans-Hexadec-2-enoyl-[acp] + NADPH ⇌ NADP(+) + palmitoyl-[acyl-carrier protein]  (intracellular)
   Genes: CPK_ORF00916

5. R07763, EC 1.1.1.100
   H(+) + 3-Oxostearoyl-[acp] + NADPH ⇌ 3-Hydroxyoctadecanoyl-[acp] + NADP(+)  (intracellular)
   Genes: CPK_ORF00804

6. R07764, EC 4.2.1.134
   H2O + (2E)-Octadecenoyl-[acp] ⇌ 3-Hydroxyoctadecanoyl-[acp]  (intracellular)
   Genes: CPK_ORF00051

7. (3R)-3-Hydroxypalmitoyl-[acyl-carrier-protein]:NADP+ oxidoreductase, EC 1.1.1.100, 2.3.1.85, 2.3.1.86
   H(+) + 3-oxopalmitoyl-[acyl-carrier protein] + NADPH ⇌ (3R)-3-Hydroxypalmitoyl-[acyl-carrier protein] + NADP(+)  (intracellular)
   Genes: CPK_ORF00804

8. (3R)-3-Hydroxypalmitoyl-[acyl-carrier-protein] hydro-lyase, EC 2.3.1.85, 2.3.1.86, 4.2.1.59, 4.2.1.61
   H2O + trans-Hexadec-2-enoyl-[acp] ⇌ (3R)-3-Hydroxypalmitoyl-[acyl-carrier protein]  (intracellular)
   Genes: CPK_ORF00051

9. (3R)-3-Hydroxytetradecanoyl-[acyl-carrier-protein]:NADP+ oxidoreductase, EC 1.1.1.100, 2.3.1.85, 2.3.1.86
   H(+) + 3-Oxotetradecanoyl-[acp] + NADPH ⇌ (3R)-3-Hydroxytetradecanoyl-[acyl-carrier protein] + NADP(+)  (intracellular)
   Genes: CPK_ORF00804

10. (3R)-3-Hydroxypalmitoyl-[acyl-carrier-protein] hydro-lyase, EC 2.3.1.85, 2.3.1.86, 4.2.1.59, 4.2.1.61
   H2O + trans-Tetradec-2-enoyl-[acp] ⇌ (3R)-3-Hydroxytetradecanoyl-[acyl-carrier protein]  (intracellular)
   Genes: CPK_ORF00051

11. (3R)-3-Hydroxydodecanoyl-[acyl-carrier-protein]:NADP+ oxidoreductase, EC 1.1.1.100, 2.3.1.85, 2.3.1.86
   H(+) + 3-Oxododecanoyl-[acp] + NADPH ⇌ (R)-3-Hydroxydodecanoyl-[acp] + NADP(+)  (intracellular)
   Genes: CPK_ORF00804

12. (3R)-3-Hydroxybutanoyl-[acyl-carrier-protein] hydro-lyase, EC 2.3.1.85, 2.3.1.86, 4.2.1.58, 4.2.1.59, 4.2.1.60, 4.2.1.61
   H2O + trans-Dodec-2-enoyl-[acp] ⇌ (R)-3-Hydroxydodecanoyl-[acp]  (intracellular)
   Genes: CPK_ORF00051

13. (3R)-3-Hydroxydecanoyl-[acyl-carrier-protein]:NADP+ oxidoreductase, EC 1.1.1.100, 2.3.1.85, 2.3.1.86
   H(+) + 3-Oxodecanoyl-[acp] + NADPH ⇌ (3R)-3-Hydroxydecanoyl-[acyl-carrier protein] + NADP(+)  (intracellular)
   Genes: CPK_ORF00804

14. (3R)-3-Hydroxybutanoyl-[acyl-carrier-protein] hydro-lyase, EC 2.3.1.85, 2.3.1.86, 4.2.1.58, 4.2.1.59, 4.2.1.60, 4.2.1.61
   H2O + trans-Dec-2-enoyl-[acp] ⇌ (3R)-3-Hydroxydecanoyl-[acyl-carrier protein]  (intracellular)
   Genes: CPK_ORF00051

15. (3R)-3-Hydroxyoctanoyl-[acyl-carrier-protein]:NADP+ oxidoreductase, EC 1.1.1.100, 2.3.1.85, 2.3.1.86
   H(+) + 3-Oxooctanoyl-[acp] + NADPH ⇌ (3R)-3-Hydroxyoctanoyl-[acyl-carrier protein] + NADP(+)  (intracellular)
   Genes: CPK_ORF00804

16. (3R)-3-Hydroxybutanoyl-[acyl-carrier-protein] hydro-lyase, EC 2.3.1.85, 2.3.1.86, 4.2.1.58, 4.2.1.59, 4.2.1.61
   H2O + trans-Oct-2-enoyl-[acp] ⇌ (3R)-3-Hydroxyoctanoyl-[acyl-carrier protein]  (intracellular)
   Genes: CPK_ORF00051

17. (3R)-3-Hydroxyhexanoyl-[acyl-carrier-protein]:NADP+ oxidoreductase, EC 1.1.1.100, 2.3.1.85, 2.3.1.86
   H(+) + 3-Oxohexanoyl-[acp] + NADPH ⇌ (R)-3-Hydroxyhexanoyl-[acp] + NADP(+)  (intracellular)
   Genes: CPK_ORF00804

18. (3R)-3-Hydroxybutanoyl-[acyl-carrier-protein] hydro-lyase, EC 2.3.1.85, 2.3.1.86, 4.2.1.58, 4.2.1.59
   H2O + trans-Hex-2-enoyl-[acp] ⇌ (R)-3-Hydroxyhexanoyl-[acp]  (intracellular)
   Genes: CPK_ORF00051

19. (3R)-3-Hydroxybutanoyl-[acyl-carrier protein]:NADP+ oxidoreductase, EC 1.1.1.100, 2.3.1.85, 2.3.1.86
   H(+) + acetoacetyl-[acyl-carrier protein] + NADPH ⇌ NADP(+) + (3R)-3-Hydroxybutanoyl-[acyl-carrier protein]  (intracellular)
   Genes: CPK_ORF00804

20. (3R)-3-Hydroxybutanoyl-[acyl-carrier-protein] hydro-lyase, EC 4.2.1.58, 4.2.1.59
   H2O + But-2-enoyl-[acyl-carrier protein] ⇌ (3R)-3-Hydroxybutanoyl-[acyl-carrier protein]  (intracellular)
   Genes: CPK_ORF00051

21. Tetradecanoyl-[acyl-carrier protein]:malonyl-CoA C-acyltransferase(decarboxylating, oxoacyl- and enoyl-reducing and thioester-hydrolysing), EC 1.3.1.10, 2.3.1.85
   H(+) + trans-Tetradec-2-enoyl-[acp] + NADPH ⇌ NADP(+) + myristoyl-[acyl-carrier protein]  (intracellular)
   Genes: CPK_ORF00916

22. Tetradecanoyl-[acyl-carrier protein]:malonyl-[acyl-carrier-protein] C-acyltransferase (decarboxylating), EC 2.3.1.179, 2.3.1.180, 2.3.1.41, 2.3.1.85, 2.3.1.86
   CO(2) + 3-oxopalmitoyl-[acyl-carrier protein] + holo-[acyl-carrier protein] ⇌ carboxyacetyl-[acyl-carrier protein] + myristoyl-[acyl-carrier protein]  (intracellular)
   Genes: CPK_ORF00327

23. Acyl-[acyl-carrier-protein]:malonyl-[acyl-carrier-protein] C-acyltransferase (decarboxylating), EC 2.3.1.179, 2.3.1.180, 2.3.1.41, 2.3.1.85, 2.3.1.86
   acetyl-[acyl-carrier protein] + carboxyacetyl-[acyl-carrier protein] ⇌ acetoacetyl-[acyl-carrier protein] + CO(2) + holo-[acyl-carrier protein]  (intracellular)
   Genes: CPK_ORF00806 or CPK_ORF00327

24. acetyl-CoA:[acyl-carrier-protein] S-acetyltransferase, EC 2.3.1.179, 2.3.1.180, 2.3.1.38, 2.3.1.41, 2.3.1.85, 2.3.1.86
   CoA + acetyl-[acyl-carrier protein] ⇌ acetyl-CoA(4-) + holo-[acyl-carrier protein]  (intracellular)
   Genes: CPK_ORF00806

25. dodecanoyl-[acyl-carrier-protein]:malonyl-[acyl-carrier-protein] C-acyltransferase (decarboxylating), EC 2.3.1.179, 2.3.1.180, 2.3.1.41, 2.3.1.85, 2.3.1.86
   CO(2) + 3-Oxotetradecanoyl-[acp] + holo-[acyl-carrier protein] ⇌ carboxyacetyl-[acyl-carrier protein] + a dodecanoyl-[acp]  (intracellular)
   Genes: CPK_ORF00327

26. Dodecanoyl-[acyl-carrier protein]:malonyl-CoA C-acyltransferase(decarboxylating, oxoacyl- and enoyl-reducing), EC 1.3.1.9, 2.3.1.86
   H(+) + NADH(2-) + trans-Dodec-2-enoyl-[acp] ⇌ a dodecanoyl-[acp] + NAD(+)  (intracellular)
   Genes: CPK_ORF00916

27. Dodecanoyl-[acyl-carrier protein]: malonyl-CoA C-acyltransferase(decarboxylating, oxoacyl- and enoyl-reducing and thioester-hydrolysing), EC 1.3.1.10, 2.3.1.85
   H(+) + trans-Dodec-2-enoyl-[acp] + NADPH ⇌ NADP(+) + a dodecanoyl-[acp]  (intracellular)
   Genes: CPK_ORF00916

28. Decanoyl-[acyl-carrier protein]:malonyl-CoA C-acyltransferase(decarboxylating, oxoacyl- and enoyl-reducing and thioester-hydrolysing), EC 1.3.1.10, 2.3.1.85
   H(+) + trans-Dec-2-enoyl-[acp] + NADPH ⇌ decanoyl-[acyl-carrier protein] + NADP(+)  (intracellular)
   Genes: CPK_ORF00916

29. Decanoyl-[acyl-carrier protein]:malonyl-[acyl-carrier-protein] C-acyltransferase (decarboxylating), EC 2.3.1.179, 2.3.1.180, 2.3.1.41, 2.3.1.85, 2.3.1.86
   CO(2) + 3-Oxododecanoyl-[acp] + holo-[acyl-carrier protein] ⇌ decanoyl-[acyl-carrier protein] + carboxyacetyl-[acyl-carrier protein]  (intracellular)
   Genes: CPK_ORF00327

30. Decanoyl-[acyl-carrier protein]:malonyl-CoA C-acyltransferase(decarboxylating, oxoacyl- and enoyl-reducing), EC 1.3.1.9, 2.3.1.86
   H(+) + NADH(2-) + trans-Dec-2-enoyl-[acp] ⇌ decanoyl-[acyl-carrier protein] + NAD(+)  (intracellular)
   Genes: CPK_ORF00916

31. Tetradecanoyl-[acyl-carrier protein]:malonyl-CoA C-acyltransferase(decarboxylating, oxoacyl- and enoyl-reducing), EC 1.3.1.9, 2.3.1.86
   H(+) + NADH(2-) + trans-Tetradec-2-enoyl-[acp] ⇌ myristoyl-[acyl-carrier protein] + NAD(+)  (intracellular)
   Genes: CPK_ORF00916

32. Octanoyl-[acyl-carrier protein]:malonyl-CoA C-acyltransferase(decarboxylating, oxoacyl- and enoyl-reducing), EC 1.3.1.9, 2.3.1.86
   H(+) + NADH(2-) + trans-Oct-2-enoyl-[acp] ⇌ NAD(+) + octanoyl-[acyl-carrier protein]  (intracellular)
   Genes: CPK_ORF00916

33. Hexanoyl-[acyl-carrier protein]:malonyl-CoA C-acyltransferase(decarboxylating, oxoacyl- and enoyl-reducing), EC 1.3.1.9, 2.3.1.86
   H(+) + NADH(2-) + trans-Hex-2-enoyl-[acp] ⇌ Hexanoyl-[acp] + NAD(+)  (intracellular)
   Genes: CPK_ORF00916

34. hexanoyl-[acyl-carrier protein]:malonyl-[acyl-carrier-protein] C-acyltransferase (decarboxylating), EC 2.3.1.179, 2.3.1.180, 2.3.1.41, 2.3.1.85, 2.3.1.86
   CO(2) + 3-Oxooctanoyl-[acp] + holo-[acyl-carrier protein] ⇌ carboxyacetyl-[acyl-carrier protein] + Hexanoyl-[acp]  (intracellular)
   Genes: CPK_ORF00327

35. Hexanoyl-[acyl-carrier protein]:oxoacyl- and enoyl-reducing and thioester-hydrolysing), EC 1.3.1.10, 2.3.1.85
   H(+) + trans-Hex-2-enoyl-[acp] + NADPH ⇌ Hexanoyl-[acp] + NADP(+)  (intracellular)
   Genes: CPK_ORF00916

36. Octanoyl-[acyl-carrier protein]:malonyl-CoA C-acyltransferase(decarboxylating, oxoacyl- and enoyl-reducing and thioester-hydrolysing), EC 1.3.1.10, 2.3.1.85
   H(+) + trans-Oct-2-enoyl-[acp] + NADPH ⇌ NADP(+) + octanoyl-[acyl-carrier protein]  (intracellular)
   Genes: CPK_ORF00916

37. Butyryl-[acyl-carrier protein]:malonyl-CoA C-acyltransferase(decarboxylating, oxoacyl- and enoyl-reducing and thioester-hydrolysing), EC 1.3.1.10
   H(+) + But-2-enoyl-[acyl-carrier protein] + NADPH ⇌ Butyryl-[acp] + NADP(+)  (intracellular)
   Genes: CPK_ORF00916

38. butyryl-[acyl-carrier protein]:malonyl-[acyl-carrier-protein] C-acyltransferase (decarboxylating), EC 2.3.1.179, 2.3.1.180, 2.3.1.41, 2.3.1.85, 2.3.1.86
   CO(2) + 3-Oxohexanoyl-[acp] + holo-[acyl-carrier protein] ⇌ carboxyacetyl-[acyl-carrier protein] + Butyryl-[acp]  (intracellular)
   Genes: CPK_ORF00327

39. Butyryl-[acyl-carrier protein]:malonyl-CoA C-acyltransferase(decarboxylating, oxoacyl- and enoyl-reducing), EC 1.3.1.9, 2.3.1.86
   H(+) + NADH(2-) + But-2-enoyl-[acyl-carrier protein] ⇌ Butyryl-[acp] + NAD(+)  (intracellular)
   Genes: CPK_ORF00916

40. Octanoyl-[acyl-carrier protein]:malonyl-[acyl-carrier-protein] C-acyltransferase (decarboxylating), EC 2.3.1.179, 2.3.1.180, 2.3.1.41, 2.3.1.85, 2.3.1.86
   CO(2) + 3-Oxodecanoyl-[acp] + holo-[acyl-carrier protein] ⇌ carboxyacetyl-[acyl-carrier protein] + octanoyl-[acyl-carrier protein]  (intracellular)
   Genes: CPK_ORF00327

41. Malonyl-CoA:[acyl-carrier-protein] S-malonyltransferase, EC 2.3.1.0, 2.3.1.39, 2.3.1.85, 2.3.1.86
   CoA + carboxyacetyl-[acyl-carrier protein] ⇌ malonyl-CoA(5-) + holo-[acyl-carrier protein]  (intracellular)
   Genes: CPK_ORF00805

42. Acetyl-CoA:carbon-dioxide ligase (ADP-forming), EC 6.4.1.2
   H(+) + malonyl-CoA(5-) + ADP + phosphate ⇌ acetyl-CoA(4-) + ATP + bicarbonate  (intracellular)
   Genes: CPK_ORF00562 or CPK_ORF00688 or CPK_ORF00689 or CPK_ORF00923

Subsystem: Fatty acid biosynthesis